Streptomycin biosynthesis in Legionella pneumophila
Subsystem of 446.995 (emmamglass/PATHGENN), a genome-scale metabolic model of Legionella pneumophila. It holds 7 reactions and 9 genes.
The model file names no subsystems; reactions are grouped by the subsystem or pathway that their identifiers have in BiGG, VMH, KEGG or MetaCyc, so a group may be only a fragment of its pathway.
The model names genes by KEGG entries, such as lph:LPV_0520. These are probably homologs, not this organism's own genes.

1. Hexokinase (rxn34232_c), EC 2.7.1.1, 2.7.1.2
   D-Glucose + ATP <-> ADP + H+ + D-glucose-6-phosphate  (cytosol)
   Genes: lph:LPV_0520

2. Dttp:Alpha-D-Glucose-1-Phosphate Thymidylyltransferase (rxn33715_c), EC 2.7.7.24
   Glucose-1-phosphate + TTP <-> PPi + dTDPglucose  (cytosol)
   Genes: xyl:ET495_09035 or lph:LPV_0886

3. Dtdp-Glucose 4,6-Dehydratase (rxn33182_c), EC 4.2.1.46
   dTDPglucose -> H2O + dTDP-4-oxo-6-deoxy-D-glucose  (cytosol)
   Genes: lpn:lpg0758 or aii:E4K63_02220

4. dTDP-4-dehydro-6-deoxy-D-glucose 3,5-epimerase (rxn02000_c), EC 5.1.3.13
   dTDP-4-oxo-6-deoxy-D-glucose <-> dTDP-4-oxo-L-rhamnose  (cytosol)
   Genes: lpn:lpg0756

5. Dtdp-4-Dehydrorhamnose Reductase (rxn32259_c), EC 1.1.1.133
   NADPH + H+ + dTDP-4-oxo-L-rhamnose <-> dTDP-rhamnose + NADP  (cytosol)
   Genes: lpm:LP6_0740

6. Myo-Inositol-1(Or 4)-Monophosphatase (rxn28001_c), EC 3.1.3.25
   H2O + Inositol 3-phosphate -> Phosphate + L-Inositol  (cytosol)
   Genes: lpn:lpg1748

7. myo-Inositol:NAD+ 2-oxidoreductase (rxn00879_c), EC 1.1.1.18
   L-Inositol + NAD <-> 2-Inosose + NADH + H+  (cytosol)
   Genes: lpo:LPO_1688

Genes: lph:LPV_0520, lpn:lpg0756, lpn:lpg0758, aii:E4K63_02220, lpm:LP6_0740, xyl:ET495_09035, lph:LPV_0886, lpo:LPO_1688, lpn:lpg1748